Lactobacillus plantarum strain Lp790 (Tjmoutinho/Lactobacillus): Pentose phosphate pathway
Organism: Lactiplantibacillus plantarum
13 reactions and 22 genes.
The model file names no subsystems; reactions are grouped by the subsystem or pathway that their identifiers have in BiGG, VMH, KEGG or MetaCyc, so a group may be only a fragment of its pathway.

- ATP + D-Ribose ⇌ ADP + H+ + ribose-5-phosphate in the cytosol. ATP:D-ribose 5-phosphotransferase (EC 2.7.1.15), encoded by 1590_._483_._peg_._1046 or 1590_._483_._peg_._1440.
- ATP + ribose-5-phosphate ⇌ AMP + H+ + PRPP in the cytosol. ATP:D-ribose-5-phosphate diphosphotransferase (EC 2.7.6.1), encoded by 1590_._483_._peg_._1952 or 1590_._483_._peg_._2408.
- Glyceraldehyde3-phosphate + Sedoheptulose7-phosphate ⇌ ribose-5-phosphate + D-Xylulose5-phosphate in the cytosol. Sedoheptulose-7-phosphate:D-glyceraldehyde-3-phosphate glycolaldehyde transferase (EC 2.2.1.1), encoded by 1590_._483_._peg_._297 or 1590_._483_._peg_._3728.
- Ribose 1-phosphate ⇌ ribose-5-phosphate in the cytosol. D-Ribose 1,5-phosphomutase (EC 5.4.2.2, 5.4.2.7), encoded by 1590_._483_._peg_._4291 or 1590_._483_._peg_._839 or 1590_._483_._peg_._869.
- D-Ribulose5-phosphate ⇌ D-Xylulose5-phosphate in the cytosol. D-Ribulose-5-phosphate 3-epimerase (EC 5.1.3.1), encoded by (1590_._483_._peg_._1481 or 1590_._483_._peg_._3730) or 1590_._483_._peg_._3199.
- Phosphate + D-Xylulose5-phosphate → H2O + Glyceraldehyde3-phosphate + Acetylphosphate in the cytosol. D-Xylulose 5-phosphate D-glyceraldehyde-3-phosphate-lyase (adding phosphate; acetyl-phosphate-forming) (EC 4.1.2.22, 4.1.2.9), encoded by 1590_._483_._peg_._3149 or 1590_._483_._peg_._3742.
- Glyceraldehyde3-phosphate + Sedoheptulose7-phosphate ⇌ D-fructose-6-phosphate + D-Erythrose4-phosphate in the cytosol. sedoheptulose-7-phosphate:D-glyceraldehyde-3-phosphate glyceronetransferase (EC 2.2.1.2), encoded by 1590_._483_._peg_._3729 or 1590_._483_._peg_._967.
- ATP + 2-keto-3-deoxygluconate ⇌ ADP + H+ + 2-Keto-3-deoxy-6-phosphogluconate in the cytosol. ATP:2-dehydro-3-deoxy-D-gluconate 6-phosphotransferase (EC 2.7.1.178, 2.7.1.45), encoded by 1590_._483_._peg_._800.
- ADP + H+ + deoxyribose-5-phosphate ⇌ ATP + Thyminose in the cytosol. Deoxyribokinase (EC 2.7.1.15), encoded by 1590_._483_._peg_._1046 or 1590_._483_._peg_._1440.
- ATP + GLCN ⇌ ADP + H+ + 6-Phospho-D-gluconate in the cytosol. ATP:D-Gluconate 6-phosphotransferase (EC 2.7.1.12), encoded by 1590_._483_._peg_._1018 or 1590_._483_._peg_._1018.
- NADP + 6-Phospho-D-gluconate → NADPH + CO2 + D-Ribulose5-phosphate in the cytosol. 6-Phospho-D-gluconate:NADP+ 2-oxidoreductase (decarboxylating) (EC 1.1.1.351, 1.1.1.44), encoded by 1590_._483_._peg_._1019 or 1590_._483_._peg_._2226.
- NADP + beta-D-Glucose 6-phosphate ⇌ NADPH + H+ + 6-phospho-D-glucono-1-5-lactone in the cytosol. beta-D-Glucose-6-phosphate:NADP+ 1-oxoreductase (EC 1.1.1.49), encoded by 1590_._483_._peg_._1112.
- H2O + 6-phospho-D-glucono-1-5-lactone → H+ + 6-Phospho-D-gluconate in the cytosol. 6-Phospho-D-glucono-1,5-lactone lactonohydrolase (EC 3.1.1.31), encoded by 1590_._483_._peg_._2450.